One subsystem of 1316414.3 (emmamglass/PATHGENN), a genome-scale metabolic model of Enterococcus sp. HSIEG1: 9 reactions and 10 genes.
The model file names no subsystems; reactions are grouped by the subsystem or pathway that their identifiers have in BiGG, VMH, KEGG or MetaCyc, so a group may be only a fragment of its pathway.
Identifiers like ecas:ECBG_02266 are KEGG genes, often of other species, which seem to stand in for this genome's matching genes.

reaction | equation | compartment | EC | gene rule | PMID
Udp-N-Acetylmuramoyl-L-Alanyl-D-Glutamate:L-Lysine Gamma-Ligase (Adp-Forming) | ATP + L-Lysine + UDP-N-acetylmuramoyl-L-alanyl-D-glutamate → UDP-N-acetylmuramoyl-L-alanyl-D-glutamyl-L-lysine + ADP + Phosphate + H+ | cytosol | 6.3.2.7 | ecas:ECBG_02266 | -
Udp-N-Acetylmuramoyl-L-Alanyl-D-Glutamyl-L-Lysine:Alanyl-D-Alanine Ligase (Adp-Forming) | UDP-N-acetylmuramoyl-L-alanyl-D-glutamyl-L-lysine + ATP + Ala-Ala ⇌ UDP-N-acetylmuramoyl-L-alanyl-D-glutamyl-L-lysyl-D-alanyl-D-alanine + ADP + Phosphate + H+ | cytosol | 6.3.2.10 | ega:AL523_02640 or slac:SKTS_14590 or hmo:HM1_1592 | -
Undecaprenyl-diphosphate phosphohydrolase | Bactoprenyl diphosphate + H2O → Undecaprenylphosphate + Phosphate + 2 H+ | cytosol | 3.6.1.27 | ecas:ECBG_02261 or edu:LIU_02555 or lbt:AYR52_02790 or ega:AL523_12355 | -
Udpmurac(Oyl-L-Ala-D-Gamma-Glu-L-Lys-D-Ala-D-Ala):Undecaprenyl-Phosphate Phospho-N-Acetylmuramoyl-Pentapeptide-Transferase | UDPMurAc(oyl-L-Ala-D-gamma-Glu-L-Lys-D-Ala-D-Ala) + Undecaprenylphosphate ⇌ MurAc(oyl-L-Ala-D-gamma-Glu-L-Lys-D-Ala-D-Ala)-diphospho- undecaprenol + UMP | cytosol | 2.7.8.13 | ecas:ECBG_02831 | -
Udp-N-Acetylmuramoyl-L-Alanyl-Gamma-D-Glutamyl-Meso-2,6-Diaminopimeloyl-D-Alanyl-D-Alanine:Undecaprenyl-Phosphate Phospho-N-Acetylmuramoyl-Pentapeptide-Transferase | Undecaprenylphosphate + UDP-N-acetylmuramoyl-L-alanyl-D-glutamyl-6-carboxy-L-lysyl-D-alanyl- D-alanine ⇌ UMP + Undecaprenyl-diphospho-N-acetylmuramoyl-L-alanyl-D-glutamyl-meso-2-6-diaminopimeloyl-D-alanyl-D-alanine | cytosol | 2.7.8.13 | ecas:ECBG_02831 | -
Udp-N-Acetyl-D-Glucosamine:Undecaprenyl-Diphospho-N-Acetylmuramoyl-L-Alanyl-Gamma-D-Glutamyl-Meso-2,6-Diaminopimeloyl-D-Alanyl-D-Alanine 4-Beta-N-Acetylglucosaminlytransferase | Undecaprenyl-diphospho-N-acetylmuramoyl-L-alanyl-D-glutamyl-meso-2-6-diaminopimeloyl-D-alanyl-D-alanine + UDP-N-acetylglucosamine ⇌ Undecaprenyl-diphospho-N-acetylmuramoyl--N-acetylglucosamine-L-ala-D-glu-meso-2-6-diaminopimeloyl-D-ala-D-ala + UDP | cytosol | 2.4.1.227 | ecas:ECBG_02833 | -
Udp-N-Acetyl-D-Glucosamine:N-Acetyl-Alpha-D-Muramyl(Oyl-L-Ala-Gamma-D-Glu-L-Lys-D-Ala-D-Ala)-Diphosphoundecaprenol 4-Beta-N-Acetylglucosaminlytransferase | MurAc(oyl-L-Ala-D-gamma-Glu-L-Lys-D-Ala-D-Ala)-diphospho- undecaprenol + UDP-N-acetylglucosamine ⇌ Undecaprenyl-diphospho-N-acetylmuramoyl-(N-acetylglucosamine)-L-alanyl-gamma-D-glutamyl-L-lysyl-D-alanyl-D-alanine + UDP | cytosol | 2.4.1.227 | ecas:ECBG_02833 | -
UDP-N-acetylmuramoyl-L-alanyl-D-glutamate:L-lysine ligase | ATP + L-Lysine + UDP-N-acetylmuramoyl-L-alanyl-D-glutamate → UDP-N-acetylmuramoyl-L-alanyl-gamma-D-glutamyl-L-lysine + ADP + Phosphate + H+ | cytosol | 6.3.2.7 | - | -
UDP-N-acetylmuramoyl-L-alanyl-D-glutamyl-L-lysine:alanyl-D-alanine | ATP + Ala-Ala + UDP-N-acetylmuramoyl-L-alanyl-gamma-D-glutamyl-L-lysine → UDPMurAc(oyl-L-Ala-D-gamma-Glu-L-Lys-D-Ala-D-Ala) + ADP + Phosphate + H+ | cytosol | 6.3.2.10 | - | -

Subsystem: Peptidoglycan biosynthesis